AGORA2 Salmonella enterica subsp enterica serovar Typhimurium str T000240: Glycerophospholipid metabolism (part 1 of 2)
Organism: Salmonella enterica subsp enterica serovar Typhimurium str T000240
204 reactions and 70 genes.

- 1-Alkenyl-2-acylglycerol + CDPcholine <-> Choline plasmalogen + CMP + H+ in the cytosol. CDPcholine:1-alkenyl-2-acylglycerol cholinephosphotransferase, encoded by WP_000039997.1.
- 1-alkyl-sn-glycerol 3-phosphate(1-) + Acetyl-CoA + H+ <-> 2-Acetyl-1-alkyl-sn-glycero-3-phosphate + CoA in the cytosol. Acetyl-CoA:1-alkyl-sn-glycero-3-phosphate 2-O-acetyltransferase, encoded by AX02_RS10585 or WP_001263889.1.
- 14-methyl-hexa-decanoyl-ACP + CoA <-> acyl carrier protein + fa12coa,Anteiso-C17:0 CoA Anteisoheptadecanoyl-CoA in the cytosol. 14-methyl-hexa-decanoyl-ACP[acyl-carrier-protein] transferase (EC 2.3.1.180), encoded by AX02_RS09985.
- 2-methylbutanoyl-CoA(4-) + acyl carrier protein <-> 2-methylbutanoyl-ACP,2-methylbutyryl-ACP + CoA in the cytosol. 2-methylbutanoyl-CoA[acyl-carrier-protein] transferase (EC 2.3.1.180), encoded by AX02_RS09985.
- 12-methyl-tetra-decanoyl-ACP + CoA <-> acyl carrier protein + fa4coa,Anteiso-C15:0 CoA Anteisopentadecanoyl-CoA in the cytosol. 12-methyl-tetra-decanoyl-ACP[acyl-carrier-protein] transferase (EC 2.3.1.180), encoded by AX02_RS09985.
- acyl carrier protein + isobutyryl-CoA(4-) <-> 2-methylpropionyl-ACP,isobutyryl-ACP + CoA in the cytosol. 2-methylpropionyl-CoA[acyl-carrier-protein] transferase (EC 2.3.1.180), encoded by AX02_RS09985.
- 14-methyl-pentadecanoyl-ACP + CoA <-> acyl carrier protein + fa6coa,Iso-C16:0 CoA Isohexadecanoyl-CoA in the cytosol. 14-methyl-pentadecanoyl-ACP[acyl-carrier-protein] transferase (EC 2.3.1.180), encoded by AX02_RS09985.
- 15-methyl-hexa-decanoyl-ACP + CoA <-> acyl carrier protein + fa11coa, Iso-C17:0 CoA Isoheptadecanoyl-CoA in the cytosol. 15-methyl-hexa-decanoyl-ACP[acyl-carrier-protein] transferase (EC 2.3.1.180), encoded by AX02_RS09985.
- 13-methyl-tetra-decanoyl-ACP + CoA <-> acyl carrier protein + fa3coa,Iso-C15:0 CoA Isopentadecanoyl-CoA in the cytosol. 13-methyl-tetra-decanoyl-ACP[acyl-carrier-protein] transferase (EC 2.3.1.180), encoded by AX02_RS09985.
- 12-methyl-tridecanoyl-ACP + CoA <-> acyl carrier protein + fa1coa,Iso-C14:0 CoA Isotetradecanoyl-CoA in the cytosol. 12-methyl-tridecanoyl-ACP[acyl-carrier-protein] transferase (EC 2.3.1.180), encoded by AX02_RS09985.
- acyl carrier protein + Isovaleryl-CoA <-> 3-methylbutanoyl-ACP,isovaleryl-ACP + CoA in the cytosol. 3-methylbutanoyl-CoA[acyl-carrier-protein] transferase (EC 2.3.1.180), encoded by AX02_RS09985.
- CoA + Palmitoyl-ACP (n-C16:0ACP) <-> acyl carrier protein + Palmitoyl-CoA (n-C16:0CoA) in the cytosol. hexadecanoyl-ACP[acyl-carrier-protein] transferase (EC 2.3.1.180), encoded by AX02_RS09985.
- CoA + Octadecanoyl-ACP (n-C18:0ACP) <-> acyl carrier protein + Stearoyl-CoA (n-C18:0CoA) in the cytosol. stearyl-ACP[acyl-carrier-protein] transferase (EC 2.3.1.180), encoded by AX02_RS09985.
- CoA + Myristoyl-ACP (n-C14:0ACP) <-> acyl carrier protein + Tetradecanoyl-CoA (n-C14:0CoA) in the cytosol. tetradecanoyl-ACP[acyl-carrier-protein] transferase (EC 2.3.1.180), encoded by AX02_RS09985.
- 1-tetradecanoyl-sn-glycerol 3-phosphate + Tetradecanoyl-CoA (n-C14:0CoA) -> CoA + 1,2-ditetradecanoyl-sn-glycerol 3-phosphate in the cytosol. myristoyl-1-acylglycerol-3-phosphate O-acyltransferase (EC 2.3.1.51), encoded by WP_000965730.1 or AX02_RS20990.
- CTP + H+ + 1,2-ditetradecanoyl-sn-glycerol 3-phosphate -> CDP-1,2-ditetradecanoylglycerol + Diphosphate in the cytosol. CDP-diacylglycerol synthetase (n-C14:0) (EC 2.7.7.41), encoded by WP_000922422.1 or AX02_RS04955.
- CDP-1,2-ditetradecanoylglycerol + H2O -> CMP + 2 H+ + 1,2-ditetradecanoyl-sn-glycerol 3-phosphate in the cytosol. CDP-Diacylglycerol pyrophostatase (n-C14:0) (EC 3.6.1.26), encoded by WP_000750761.1 or AX02_RS00970.
- CDP-1,2-ditetradecanoylglycerol + Glycerol 3-phosphate -> CMP + H+ + Phosphatidylglycerophosphate (ditetradecanoyl, n-C14:0) in the cytosol. Phosphatidylglycerol synthase (n-C14:0) (EC 2.7.8.5), encoded by AX02_RS14070 or WP_001160192.1.
- H2O + Phosphatidylglycerophosphate (ditetradecanoyl, n-C14:0) -> Phosphatidylglycerol (ditetradecanoyl, n-C14:0) + phosphate in the cytosol. phosphatidylglycerol phosphate phosphatase (n-C14:0) (EC 3.1.3.27), encoded by (WP_000154063.1 or AX02_RS06010) or (WP_000948651.1 or AX02_RS12760).
- 2 Phosphatidylglycerol (ditetradecanoyl, n-C14:0) <-> cardiolipin (tetratetradecanoyl, n-C14:0) + Glycerol in the cytosol. myristoyl-cardiolipin synthase (EC 2.7.8.-), encoded by AX02_RS12920 or AX02_RS08095.
- 2 Phosphatidylglycerol (dihexadecanoyl, n-C16:0) <-> cardiolipin (tetrahexadecanoyl, n-C16:0) + Glycerol in the cytosol. palmitoyl-cardiolipin synthase (EC 2.7.8.-), encoded by AX02_RS08095 or AX02_RS12920.
- 2 Phosphatidylglycerol (dioctadecanoyl, n-C18:0) <-> cardiolipin (tetraoctadecanoyl, n-C18:0) + Glycerol in the cytosol. stearoyl-cardiolipin synthase (EC 2.7.8.-), encoded by AX02_RS12920 or AX02_RS08095.
- 2 Phosphatidylglycerol (12-methyl-tetradecanoyl, anteiso-C15) <-> cardiolipin (12-methyl-tetradecanoyl, anteiso-C15) + Glycerol in the cytosol. anteisopentadecanoyl-cardiolipin synthase (EC 2.7.8.-), encoded by AX02_RS08095 or AX02_RS12920.
- 2 Phosphatidylglycerol (14-methyl-hexadecanoyl, anteiso-C17) <-> cardiolipin (14-methyl-hexadecanoyl, anteiso-C17) + Glycerol in the cytosol. anteisoheptadecanoyl-cardiolipin synthase (EC 2.7.8.-), encoded by AX02_RS08095 or AX02_RS12920.
- 2 Phosphatidylglycerol (12-methyltridecanoyl, iso-C14) <-> cardiolipin (12-methyl-tridecanoyl, iso-C14) + Glycerol in the cytosol. isotetradecanoyl-cardiolipin synthase (EC 2.7.8.-), encoded by AX02_RS08095 or AX02_RS12920.
- 2 Phosphatidylglycerol (13-methyltetradecanoyl, iso-C15) <-> cardiolipin (13-methyl-tetradecanoyl, iso-C15) + Glycerol in the cytosol. isopentadecanoyl-cardiolipin synthase (EC 2.7.8.-), encoded by AX02_RS12920 or AX02_RS08095.
- 2 Phosphatidylglycerol (14-methylpentadecanoyl, iso-C16) <-> cardiolipin (14-methyl-pentadecanoyl, iso-C16) + Glycerol in the cytosol. isohexadecanoyl-cardiolipin synthase (EC 2.7.8.-), encoded by AX02_RS08095 or AX02_RS12920.
- 2 Phosphatidylglycerol (15-methyl-hexadecanoyl, iso-C17) <-> cardiolipin (15-methyl-hexadecanoyl, iso-C17) + Glycerol in the cytosol. isoheptadecanoyl-cardiolipin synthase (EC 2.7.8.-), encoded by AX02_RS12920 or AX02_RS08095.
- Glycerol + NAD+ -> glycerone + H+ + NADH in the cytosol. Glycerol dehydrogenase (EC 1.1.1.6), encoded by (AX02_RS01195 or WP_000258838.1 or AX02_RS06965 or AX02_RS22890 or WP_000374031.1) or (AX02_RS01195 or WP_000258838.1 or WP_000374031.1 or AX02_RS22890 or AX02_RS06965).
- ATP + Glycerol -> ADP + Glycerol 3-phosphate + H+ in the cytosol. Glycerol Kinase (EC 2.7.1.30), encoded by WP_000136809.1 or AX02_RS01080.
- Dodecanoyl-ACP (n-C12:0ACP) + Glycerol 3-phosphate -> 1-acyl-sn-glycerol 3-phosphate(2-) + acyl carrier protein in the cytosol. glycerol-3-phosphate acyltransferase (C12:0) (EC 2.3.1.15), encoded by (WP_001272784.1 or AX02_RS01855) or (AX02_RS21170 and AX02_RS09975).
- 1-acyl-sn-glycerol 3-phosphate(2-) + Dodecanoyl-ACP (n-C12:0ACP) -> acyl carrier protein + 1,2-didodecanoyl-sn-glycerol 3-phosphate in the cytosol. 1-tetradecanoyl-sn-glycerol 3-phosphate O-acyltransferase (n-C12:0) (EC 2.3.1.51), encoded by WP_000965730.1 or AX02_RS20990.
- CTP + H+ + 1,2-didodecanoyl-sn-glycerol 3-phosphate -> CDP-1,2-didodecanoylglycerol + Diphosphate in the cytosol. CDP-diacylglycerol synthetase (n-C12:0) (EC 2.7.7.41), encoded by WP_000922422.1 or AX02_RS04955.
- CDP-1,2-didodecanoylglycerol + H2O -> CMP + 2 H+ + 1,2-didodecanoyl-sn-glycerol 3-phosphate in the cytosol. CDP-Diacylglycerol pyrophostatase (n-C12:0) (EC 3.6.1.26), encoded by WP_000750761.1 or AX02_RS00970.
- CDP-1,2-didodecanoylglycerol + Glycerol 3-phosphate -> CMP + H+ + Phosphatidylglycerophosphate (didodecanoyl, n-C12:0) in the cytosol. Phosphatidylglycerol synthase (n-C12:0) (EC 2.7.8.5), encoded by WP_001160192.1 or AX02_RS14070.
- H2O + Phosphatidylglycerophosphate (didodecanoyl, n-C12:0) -> Phosphatidylglycerol (didodecanoyl, n-C12:0) + phosphate in the cytosol. phosphatidylglycerol phosphate phosphatase (n-C14:0) (EC 3.1.3.27), encoded by (AX02_RS06010 or WP_000154063.1) or (WP_000948651.1 or AX02_RS12760).
- CDP-1,2-didodecanoylglycerol + L-serine -> CMP + H+ + phosphatidylserine (didodecanoyl, n-C12:0) in the cytosol. Phosphatidylserine syntase (n-C12:0) (EC 2.7.8.8), encoded by AX02_RS18190.
- H+ + phosphatidylserine (didodecanoyl, n-C12:0) -> CO2 + phosphatidylethanolamine (didodecanoyl, n-C12:0) in the cytosol. Phosphatidylserine decarboxylase (n-C12:0) (EC 4.1.1.65), encoded by AX02_RS02440.
- 1-acyl-sn-glycerol 3-phosphate(2-) + H2O -> laurate + Glycerol 3-phosphate + H+ in the cytosol. Lysophospholipase L1 (2-acylglycerophosphotidate, n-C12:0) (EC 3.1.1.5), encoded by WP_000487685.1 or AX02_RS00435.
- Glycerol 3-phosphate + Myristoyl-ACP (n-C14:0ACP) -> 1-tetradecanoyl-sn-glycerol 3-phosphate + acyl carrier protein in the cytosol. glycerol-3-phosphate acyltransferase (C14:0) (EC 2.3.1.15), encoded by (AX02_RS01855 or WP_001272784.1) or (AX02_RS09975 and AX02_RS21170).
- 1-tetradecanoyl-sn-glycerol 3-phosphate + Myristoyl-ACP (n-C14:0ACP) -> acyl carrier protein + 1,2-ditetradecanoyl-sn-glycerol 3-phosphate in the cytosol. 1-tetradecanoyl-sn-glycerol 3-phosphate O-acyltransferase (n-C14:0) (EC 2.3.1.51), encoded by WP_000965730.1 or AX02_RS20990.
- 1-tetradecanoyl-sn-glycerol 3-phosphate + H2O -> Glycerol 3-phosphate + H+ + tetradecanoate (n-C14:0) in the cytosol. Lysophospholipase L1 (2-acylglycerophosphotidate, n-C14:0) (EC 3.1.1.5), encoded by AX02_RS00435 or WP_000487685.1.
- Glycerol 3-phosphate + cis-tetradec-7-enoyl-[acyl-carrier protein] (n-C14:1) -> 1-tetradec-7-enoyl-sn-glycerol 3-phosphate + acyl carrier protein in the cytosol. glycerol-3-phosphate acyltransferase (C14:1) (EC 2.3.1.15), encoded by (AX02_RS01855 or WP_001272784.1) or (AX02_RS21170 and AX02_RS09975).
- 1-tetradec-7-enoyl-sn-glycerol 3-phosphate + cis-tetradec-7-enoyl-[acyl-carrier protein] (n-C14:1) -> acyl carrier protein + 1,2-ditetradec-7-enoyl-sn-glycerol 3-phosphate in the cytosol. 1-tetradec-7-enoyl-sn-glycerol 3-phosphate O-acyltransferase (n-C14:1) (EC 2.3.1.51), encoded by WP_000965730.1 or AX02_RS20990.
- CTP + H+ + 1,2-ditetradec-7-enoyl-sn-glycerol 3-phosphate -> CDP-1,2-ditetradec-7-enoylglycerol + Diphosphate in the cytosol. CDP-diacylglycerol synthetase (n-C14:1) (EC 2.7.7.41), encoded by WP_000922422.1 or AX02_RS04955.
- CDP-1,2-ditetradec-7-enoylglycerol + H2O -> CMP + 2 H+ + 1,2-ditetradec-7-enoyl-sn-glycerol 3-phosphate in the cytosol. CDP-Diacylglycerol pyrophostatase (n-C14:1) (EC 3.6.1.26), encoded by AX02_RS00970 or WP_000750761.1.
- CDP-1,2-ditetradec-7-enoylglycerol + Glycerol 3-phosphate -> CMP + H+ + Phosphatidylglycerophosphate (ditetradec-7-enoyl, n-C14:1) in the cytosol. Phosphatidylglycerol synthase (n-C14:1) (EC 2.7.8.5), encoded by AX02_RS14070 or WP_001160192.1.
- H2O + Phosphatidylglycerophosphate (ditetradec-7-enoyl, n-C14:1) -> Phosphatidylglycerol (ditetradec-7-enoyl, n-C14:1) + phosphate in the cytosol. phosphatidylglycerol phosphate phosphatase (n-C14:1) (EC 3.1.3.27), encoded by (WP_000154063.1 or AX02_RS06010) or (WP_000948651.1 or AX02_RS12760).
- CDP-1,2-ditetradec-7-enoylglycerol + L-serine -> CMP + H+ + phosphatidylserine (ditetradec-7-enoyl, n-C14:1) in the cytosol. Phosphatidylserine syntase (n-C14:1) (EC 2.7.8.8), encoded by AX02_RS18190.
- H+ + phosphatidylserine (ditetradec-7-enoyl, n-C14:1) -> CO2 + phosphatidylethanolamine (ditetradec-7-enoyl, n-C14:1) in the cytosol. Phosphatidylserine decarboxylase (n-C14:1) (EC 4.1.1.65), encoded by AX02_RS02440.
- 1-tetradec-7-enoyl-sn-glycerol 3-phosphate + H2O -> Glycerol 3-phosphate + H+ + tetradecenoate (n-C14:1) in the cytosol. Lysophospholipase L1 (2-acylglycerophosphotidate, n-C14:1) (EC 3.1.1.5), encoded by AX02_RS00435 or WP_000487685.1.
- Glycerol 3-phosphate + Palmitoyl-ACP (n-C16:0ACP) -> 1-hexadecanoyl-sn-glycerol 3-phosphate + acyl carrier protein in the cytosol. glycerol-3-phosphate acyltransferase (C16:0) (EC 2.3.1.15), encoded by (WP_001272784.1 or AX02_RS01855) or (AX02_RS21170 and AX02_RS09975).
- 1-hexadecanoyl-sn-glycerol 3-phosphate + Palmitoyl-CoA (n-C16:0CoA) -> CoA + 1,2-dihexadecanoyl-sn-glycerol 3-phosphate in the cytosol. palmitoyl-1-acylglycerol-3-phosphate O-acyltransferase (EC 2.3.1.51), encoded by WP_000965730.1 or AX02_RS20990.
- CTP + H+ + 1,2-dihexadecanoyl-sn-glycerol 3-phosphate -> CDP-1,2-dihexadecanoylglycerol + Diphosphate in the cytosol. CDP-diacylglycerol synthetase (n-C16:0) (EC 2.7.7.41), encoded by WP_000922422.1 or AX02_RS04955.
- CDP-1,2-dihexadecanoylglycerol + H2O -> CMP + 2 H+ + 1,2-dihexadecanoyl-sn-glycerol 3-phosphate in the cytosol. CDP-Diacylglycerol pyrophostatase (n-C16:0) (EC 3.6.1.26), encoded by WP_000750761.1 or AX02_RS00970.
- CDP-1,2-dihexadecanoylglycerol + Glycerol 3-phosphate -> CMP + H+ + Phosphatidylglycerophosphate (dihexadecanoyl, n-C16:0) in the cytosol. Phosphatidylglycerol synthase (n-C16:0) (EC 2.7.8.5), encoded by WP_001160192.1 or AX02_RS14070.
- H2O + Phosphatidylglycerophosphate (dihexadecanoyl, n-C16:0) -> Phosphatidylglycerol (dihexadecanoyl, n-C16:0) + phosphate in the cytosol. phosphatidylglycerol phosphate phosphatase (n-C16:0) (EC 3.1.3.27), encoded by (AX02_RS06010 or WP_000154063.1) or (AX02_RS12760 or WP_000948651.1).
- CDP-1,2-dihexadecanoylglycerol + L-serine -> CMP + H+ + phosphatidylserine (dihexadecanoyl, n-C16:0) in the cytosol. Phosphatidylserine syntase (n-C16:0) (EC 2.7.8.8), encoded by AX02_RS18190.
- H+ + phosphatidylserine (dihexadecanoyl, n-C16:0) -> CO2 + phosphatidylethanolamine (dihexadecanoyl, n-C16:0) in the cytosol. Phosphatidylserine decarboxylase (n-C16:0) (EC 4.1.1.65), encoded by AX02_RS02440.
- 1-hexadecanoyl-sn-glycerol 3-phosphate + Palmitoyl-ACP (n-C16:0ACP) -> acyl carrier protein + 1,2-dihexadecanoyl-sn-glycerol 3-phosphate in the cytosol. 1-hexadecanoyl-sn-glycerol 3-phosphate O-acyltransferase (n-C16:0) (EC 2.3.1.51), encoded by AX02_RS20990 or WP_000965730.1.
- 1-hexadecanoyl-sn-glycerol 3-phosphate + H2O -> Glycerol 3-phosphate + H+ + Hexadecanoate (n-C16:0) in the cytosol. Lysophospholipase L1 (2-acylglycerophosphotidate, n-C16:0) (EC 3.1.1.5), encoded by WP_000487685.1 or AX02_RS00435.
- Glycerol 3-phosphate + cis-hexadec-9-enoyl-[acyl-carrier protein] (n-C16:1) -> 1-hexadec-9-enoyl-sn-glycerol 3-phosphate + acyl carrier protein in the cytosol. glycerol-3-phosphate acyltransferase (C16:1) (EC 2.3.1.15), encoded by (AX02_RS01855 or WP_001272784.1) or (AX02_RS21170 and AX02_RS09975).
- 1-hexadec-9-enoyl-sn-glycerol 3-phosphate + cis-hexadec-9-enoyl-[acyl-carrier protein] (n-C16:1) -> acyl carrier protein + 1,2-dihexadec-9-enoyl-sn-glycerol 3-phosphate in the cytosol. 1-hexadec-7-enoyl-sn-glycerol 3-phosphate O-acyltransferase (n-C16:1) (EC 2.3.1.51), encoded by AX02_RS20990 or WP_000965730.1.
- CTP + H+ + 1,2-dihexadec-9-enoyl-sn-glycerol 3-phosphate -> CDP-1,2-dihexadec-9-enoylglycerol + Diphosphate in the cytosol. CDP-diacylglycerol synthetase (n-C16:1) (EC 2.7.7.41), encoded by AX02_RS04955 or WP_000922422.1.
- CDP-1,2-dihexadec-9-enoylglycerol + H2O -> CMP + 2 H+ + 1,2-dihexadec-9-enoyl-sn-glycerol 3-phosphate in the cytosol. CDP-Diacylglycerol pyrophostatase (n-C16:1) (EC 3.6.1.26), encoded by AX02_RS00970 or WP_000750761.1.
- CDP-1,2-dihexadec-9-enoylglycerol + Glycerol 3-phosphate -> CMP + H+ + Phosphatidylglycerophosphate (dihexadec-9-enoyl, n-C16:1) in the cytosol. Phosphatidylglycerol synthase (n-C16:1) (EC 2.7.8.5), encoded by WP_001160192.1 or AX02_RS14070.
- H2O + Phosphatidylglycerophosphate (dihexadec-9-enoyl, n-C16:1) -> Phosphatidylglycerol (dihexadec-9-enoyl, n-C16:1) + phosphate in the cytosol. phosphatidylglycerol phosphate phosphatase (n-C16:1) (EC 3.1.3.27), encoded by (AX02_RS06010 or WP_000154063.1) or (WP_000948651.1 or AX02_RS12760).
- CDP-1,2-dihexadec-9-enoylglycerol + L-serine -> CMP + H+ + phosphatidylserine (dihexadec-9-enoyl, n-C16:1) in the cytosol. Phosphatidylserine syntase (n-C16:1) (EC 2.7.8.8), encoded by AX02_RS18190.
- H+ + phosphatidylserine (dihexadec-9-enoyl, n-C16:1) -> CO2 + phosphatidylethanolamine (dihexadec-9enoyl, n-C16:1) in the cytosol. Phosphatidylserine decarboxylase (n-C16:1) (EC 4.1.1.65), encoded by AX02_RS02440.
- 1-hexadec-9-enoyl-sn-glycerol 3-phosphate + H2O -> Glycerol 3-phosphate + H+ + Hexadecenoate (n-C16:1) in the cytosol. Lysophospholipase L1 (2-acylglycerophosphotidate, n-C16:1) (EC 3.1.1.5), encoded by AX02_RS00435 or WP_000487685.1.
- Glycerol 3-phosphate + Octadecanoyl-ACP (n-C18:0ACP) -> 1-octadecanoyl-sn-glycerol 3-phosphate + acyl carrier protein in the cytosol. glycerol-3-phosphate acyltransferase (C18:0) (EC 2.3.1.15), encoded by (WP_001272784.1 or AX02_RS01855) or (AX02_RS21170 and AX02_RS09975).
- 1-octadecanoyl-sn-glycerol 3-phosphate + Stearoyl-CoA (n-C18:0CoA) -> CoA + 1,2-dioctadecanoyl-sn-glycerol 3-phosphate in the cytosol. stearoyl-1-acylglycerol-3-phosphate O-acyltransferase (EC 2.3.1.51), encoded by AX02_RS20990 or WP_000965730.1.
- CTP + H+ + 1,2-dioctadecanoyl-sn-glycerol 3-phosphate -> CDP-1,2-dioctadecanoylglycerol + Diphosphate in the cytosol. CDP-diacylglycerol synthetase (n-C18:0) (EC 2.7.7.41), encoded by WP_000922422.1 or AX02_RS04955.
- CDP-1,2-dioctadecanoylglycerol + H2O -> CMP + 2 H+ + 1,2-dioctadecanoyl-sn-glycerol 3-phosphate in the cytosol. CDP-Diacylglycerol pyrophostatase (n-C18:0) (EC 3.6.1.26), encoded by AX02_RS00970 or WP_000750761.1.
- CDP-1,2-dioctadecanoylglycerol + Glycerol 3-phosphate -> CMP + H+ + Phosphatidylglycerophosphate (dioctadecanoyl, n-C18:0) in the cytosol. Phosphatidylglycerol synthase (n-C18:0) (EC 2.7.8.5), encoded by AX02_RS14070 or WP_001160192.1.
- H2O + Phosphatidylglycerophosphate (dioctadecanoyl, n-C18:0) -> Phosphatidylglycerol (dioctadecanoyl, n-C18:0) + phosphate in the cytosol. phosphatidylglycerol phosphate phosphatase (n-C18:0) (EC 3.1.3.27), encoded by (AX02_RS06010 or WP_000154063.1) or (WP_000948651.1 or AX02_RS12760).
- CDP-1,2-dioctadecanoylglycerol + L-serine -> CMP + H+ + phosphatidylserine (dioctadecanoyl, n-C18:0) in the cytosol. Phosphatidylserine syntase (n-C18:0) (EC 2.7.8.8), encoded by AX02_RS18190.
- H+ + phosphatidylserine (dioctadecanoyl, n-C18:0) -> CO2 + phosphatidylethanolamine (dioctadecanoyl, n-C18:0) in the cytosol. Phosphatidylserine decarboxylase (n-C18:0) (EC 4.1.1.65), encoded by AX02_RS02440.
- 1-octadecanoyl-sn-glycerol 3-phosphate + Octadecanoyl-ACP (n-C18:0ACP) -> acyl carrier protein + 1,2-dioctadecanoyl-sn-glycerol 3-phosphate in the cytosol. 1-octadecanoyl-sn-glycerol 3-phosphate O-acyltransferase (n-C18:0) (EC 2.3.1.51), encoded by WP_000965730.1 or AX02_RS20990.
- 1-octadecanoyl-sn-glycerol 3-phosphate + H2O -> Glycerol 3-phosphate + H+ + octadecanoate (n-C18:0) in the cytosol. Lysophospholipase L1 (2-acylglycerophosphotidate, n-C18:0) (EC 3.1.1.5), encoded by WP_000487685.1 or AX02_RS00435.
- Glycerol 3-phosphate + cis-octadec-11-enoyl-[acyl-carrier protein] (n-C18:1) -> 1-octadec-11-enoyl-sn-glycerol 3-phosphate + acyl carrier protein in the cytosol. glycerol-3-phosphate acyltransferase (C18:1) (EC 2.3.1.15), encoded by (WP_001272784.1 or AX02_RS01855) or (AX02_RS21170 and AX02_RS09975).
- 1-octadec-11-enoyl-sn-glycerol 3-phosphate + cis-octadec-11-enoyl-[acyl-carrier protein] (n-C18:1) -> acyl carrier protein + 1,2-dioctadec-11-enoyl-sn-glycerol 3-phosphate in the cytosol. 1-octadec-7-enoyl-sn-glycerol 3-phosphate O-acyltransferase (n-C18:1) (EC 2.3.1.51), encoded by AX02_RS20990 or WP_000965730.1.
- CTP + H+ + 1,2-dioctadec-11-enoyl-sn-glycerol 3-phosphate -> CDP-1,2-dioctadec-11-enoylglycerol + Diphosphate in the cytosol. CDP-diacylglycerol synthetase (n-C18:1) (EC 2.7.7.41), encoded by WP_000922422.1 or AX02_RS04955.
- CDP-1,2-dioctadec-11-enoylglycerol + H2O -> CMP + 2 H+ + 1,2-dioctadec-11-enoyl-sn-glycerol 3-phosphate in the cytosol. CDP-Diacylglycerol pyrophostatase (n-C18:1) (EC 3.6.1.26), encoded by WP_000750761.1 or AX02_RS00970.
- CDP-1,2-dioctadec-11-enoylglycerol + Glycerol 3-phosphate -> CMP + H+ + Phosphatidylglycerophosphate (dioctadec-11-enoyl, n-C18:1) in the cytosol. Phosphatidylglycerol synthase (n-C18:1) (EC 2.7.8.5), encoded by AX02_RS14070 or WP_001160192.1.
- H2O + Phosphatidylglycerophosphate (dioctadec-11-enoyl, n-C18:1) -> Phosphatidylglycerol (dioctadec-11-enoyl, n-C18:1) + phosphate in the cytosol. phosphatidylglycerol phosphate phosphatase (n-C18:1) (EC 3.1.3.27), encoded by (AX02_RS06010 or WP_000154063.1) or (AX02_RS12760 or WP_000948651.1).
- CDP-1,2-dioctadec-11-enoylglycerol + L-serine -> CMP + H+ + phosphatidylserine (dioctadec-11-enoyl, n-C18:1) in the cytosol. Phosphatidylserine syntase (n-C18:1) (EC 2.7.8.8), encoded by AX02_RS18190.
- H+ + phosphatidylserine (dioctadec-11-enoyl, n-C18:1) -> CO2 + phosphatidylethanolamine (dioctadec-11-enoyl, n-C18:1) in the cytosol. Phosphatidylserine decarboxylase (n-C18:1) (EC 4.1.1.65), encoded by AX02_RS02440.
- 1-octadec-11-enoyl-sn-glycerol 3-phosphate + H2O -> Glycerol 3-phosphate + H+ + octadecenoate (n-C18:1) in the cytosol. Lysophospholipase L1 (2-acylglycerophosphotidate, n-C18:1) (EC 3.1.1.5), encoded by AX02_RS00435 or WP_000487685.1.
- fa4coa,Anteiso-C15:0 CoA Anteisopentadecanoyl-CoA + Glycerol 3-phosphate + H+ -> 1-anteisopentadecanoyl-sn-glycerol 3-phosphate (12-methyl-tetradecanoyl, anteiso-C15) + CoA in the cytosol. anteisopentadecanoyl-glycerol-3-phosphate O-acyltransferase (EC 2.3.1.15), encoded by (AX02_RS01855 or WP_001272784.1) or (AX02_RS09975 and AX02_RS21170).
- 1-anteisopentadecanoyl-sn-glycerol 3-phosphate (12-methyl-tetradecanoyl, anteiso-C15) + fa4coa,Anteiso-C15:0 CoA Anteisopentadecanoyl-CoA -> CoA + H+ + 1,2-dianteisopentadecanoyl-sn-glycerol 3-phosphate (12-methyl-tetradecanoyl, anteiso-C15) in the cytosol. anteisopentadecanoyl-1-acylglycerol-3-phosphate O-acyltransferase (EC 2.3.1.51), encoded by WP_000965730.1 or AX02_RS20990.
- CTP + H+ + 1,2-dianteisopentadecanoyl-sn-glycerol 3-phosphate (12-methyl-tetradecanoyl, anteiso-C15) -> CDP-1,2-dianteisopentadecanoylglycerol (12-methyl-tetradecanoyl, anteiso-C15) + Diphosphate in the cytosol. anteisopentadecanoyl-phosphatidate cytidylyltransferase (EC 2.7.7.41), encoded by WP_000922422.1 or AX02_RS04955.
- CDP-1,2-dianteisopentadecanoylglycerol (12-methyl-tetradecanoyl, anteiso-C15) + Glycerol 3-phosphate -> CMP + H+ + Phosphatidylglycerophosphate (12-methyl-tetradecanoyl, anteiso-C15) in the cytosol. anteisopentadecanoyl-CDPdiacylglycerolsn-glycerol-3-phosphate 3-phosphatidyltransferase (EC 2.7.8.5), encoded by AX02_RS14070 or WP_001160192.1.
- H2O + Phosphatidylglycerophosphate (12-methyl-tetradecanoyl, anteiso-C15) -> Phosphatidylglycerol (12-methyl-tetradecanoyl, anteiso-C15) + phosphate in the cytosol. anteisopentadecanoyl-Phosphatidylglycerophosphate phosphohydrolase (EC 3.1.3.27), encoded by (WP_000154063.1 or AX02_RS06010) or (WP_000948651.1 or AX02_RS12760).
- CDP-1,2-dianteisopentadecanoylglycerol (12-methyl-tetradecanoyl, anteiso-C15) + L-serine -> CMP + H+ + Phosphatidylserine (12-methyl-tetradecanoyl, anteiso-C15) in the cytosol. anteisopentadecanoyl-CDPdiacylglycerol-serine O-phosphatidyltransferase (EC 2.7.8.8), encoded by AX02_RS18190.
- H+ + Phosphatidylserine (12-methyl-tetradecanoyl, anteiso-C15) -> CO2 + Phosphatidylethanolamine (12-methyl-tetradecanoyl, anteiso-C15) in the cytosol. anteisopentadecanoyl-phosphatidylserine decarboxylase (EC 4.1.1.65), encoded by AX02_RS02440.
- fa12coa,Anteiso-C17:0 CoA Anteisoheptadecanoyl-CoA + Glycerol 3-phosphate -> 1-anteisoheptadecanoyl-sn-glycerol 3-phosphate (14-methyl-hexadecanoyl, anteiso-C17) + CoA in the cytosol. anteisoheptadecanoyl-glycerol-3-phosphate O-acyltransferase (EC 2.3.1.15), encoded by (WP_001272784.1 or AX02_RS01855) or (AX02_RS09975 and AX02_RS21170).
- 1-anteisoheptadecanoyl-sn-glycerol 3-phosphate (14-methyl-hexadecanoyl, anteiso-C17) + fa12coa,Anteiso-C17:0 CoA Anteisoheptadecanoyl-CoA -> CoA + 1,2-dianteisoheptadecanoyl-sn-glycerol 3-phosphate (14-methyl-hexadecanoyl, anteiso-C17) in the cytosol. anteisoheptadecanoyl-1-acylglycerol-3-phosphate O-acyltransferase (EC 2.3.1.51), encoded by AX02_RS20990 or WP_000965730.1.
- CTP + H+ + 1,2-dianteisoheptadecanoyl-sn-glycerol 3-phosphate (14-methyl-hexadecanoyl, anteiso-C17) -> CDP-1,2-dianteisoheptadecanoylglycerol (14-methyl-hexadecanoyl, anteiso-C17) + Diphosphate in the cytosol. anteisoheptadecanoyl-phosphatidate cytidylyltransferase (EC 2.7.7.41), encoded by WP_000922422.1 or AX02_RS04955.
- CDP-1,2-dianteisoheptadecanoylglycerol (14-methyl-hexadecanoyl, anteiso-C17) + Glycerol 3-phosphate -> CMP + H+ + Phosphatidylglycerophosphate (14-methyl-hexadecanoyl, anteiso-C17) in the cytosol. anteisoheptadecanoyl-CDPdiacylglycerolsn-glycerol-3-phosphate 3-phosphatidyltransferase (EC 2.7.8.5), encoded by WP_001160192.1 or AX02_RS14070.
- H2O + Phosphatidylglycerophosphate (14-methyl-hexadecanoyl, anteiso-C17) -> Phosphatidylglycerol (14-methyl-hexadecanoyl, anteiso-C17) + phosphate in the cytosol. anteisoheptadecanoyl-Phosphatidylglycerophosphate phosphohydrolase (EC 3.1.3.27), encoded by (AX02_RS06010 or WP_000154063.1) or (AX02_RS12760 or WP_000948651.1).
- CDP-1,2-dianteisoheptadecanoylglycerol (14-methyl-hexadecanoyl, anteiso-C17) + L-serine -> CMP + H+ + Phosphatidylserine (14-methyl-hexadecanoyl, anteiso-C17) in the cytosol. anteisoheptadecanoyl-CDPdiacylglycerol-serine O-phosphatidyltransferase (EC 2.7.8.8), encoded by AX02_RS18190.
- H+ + Phosphatidylserine (14-methyl-hexadecanoyl, anteiso-C17) -> CO2 + Phosphatidylethanolamine (14-methyl-hexadecanoyl, anteiso-C17) in the cytosol. anteisoheptadecanoyl-phosphatidylserine decarboxylase (EC 4.1.1.65), encoded by AX02_RS02440.